One subsystem of AGORA2 Staphylococcus aureus HI111, a genome-scale metabolic model of Staphylococcus aureus HI111, version 2.01: 3 reactions and 3 genes.

reaction | equation | compartment | EC | gene rule | PMID
L-arabinitol:NADP oxidoreductase | L-arabinitol + NADP+ <=> L-arabinose + H+ + NADPH | cytosol | 1.1.1.21 | SW9_RS11475 or SW9_RS06250 | -
L-ribulose-5-phosphate 3-epimerase | L-Ribulose 5-phosphate <=> L-Xylulose 5-phosphate | cytosol | 5.1.3.22, 5.-.-.- | 1157002.3.861_38.peg | -
UDPglucoseNAD+ oxidoreductase | H2O + 2 NAD+ + UDPglucose <=> 3 H+ + 2 NADH + UDP-D-glucuronate | cytosol | 1.1.1.22 | - | -

Genes: SW9_RS11475, SW9_RS06250, 1157002.3.861_38.peg

Subsystem: Pentose and glucuronate interconversions